Organism: Escherichia coli
Category: Metabolite Pathway / Metabolic

## Description
Phospholipids are membrane components in E. coli. The major phospholipids of E. coli are phosphatidylethanolamine, phosphatidylglycerol, and cardiolipin. All phospholipids contain sn-glycerol-3-phosphate esterified with fatty acids at the sn-1 and sn-2 positions. The reaction starts from a glycerone phosphate (dihydroxyacetone phosphate) produced in glycolysis. The glycerone phosphate is transformed into an sn-glycerol 3-phosphate (glycerol 3 phosphate) by NADPH-driven glycerol-3-phosphate dehydrogenase. sn-Glycerol 3-phosphate is transformed to a 1-acyl-sn-glycerol 3-phosphate (lysophosphatidic acid). This can be achieved by an sn-glycerol-3-phosphate acyltransferase that interacts either with a long-chain acyl-CoA or with an acyl-[acp]. The 1-acyl-sn-glycerol 3-phosphate is transformed into a 1,2-diacyl-sn-glycerol 3-phosphate (phosphatidic acid) through a 1-acylglycerol-3-phosphate O-acyltransferase. This compound is then converted into a CPD-diacylglycerol through a CTP phosphatidate cytididyltransferase. CPD-diacylglycerol can be transformed either into an L-1-phosphatidylserine or an L-1-phosphatidylglycerol-phosphate through a phosphatidylserine synthase or a phosphatidylglycerophosphate synthase, respectively. The L-1-phosphatidylserine transforms into L-1-phosphatidylethanolamine through a phosphatidylserine decarboxylase. On the other hand, L-1-phosphatidylglycerol-phosphate gets transformed into an L-1-phosphatidyl-glycerol through a phosphatidylglycerophosphatase. These 2 products combine to produce a cardiolipin and an ethanolamine. The L-1 phosphatidyl-glycerol can also interact with cardiolipin synthase resulting in a glycerol and a cardiolipin.

## Steps
1. Dihydroxyacetone phosphate + Hydrogen Ion + NADPH => NADP + Glycerol 3-phosphate; catalyst: glycerol-3-phosphate dehydrogenase (aerobic) (gpsA); EC 1.1.1.94
2. Acyl carrier protein (acpP) + Glycerol 3-phosphate => Acyl carrier protein (acpP) + LPA(18:1(9Z)/0:0); catalyst: Glycerol-3-phosphate acyltransferase (plsB)
3. LPA(18:1(9Z)/0:0) + Stearoyl-CoA => Coenzyme A + DG(19:1(9Z)/18:1(9Z)/0:0); catalyst: 1-acyl-sn-glycerol-3-phosphate acyltransferase (plsC)
4. Cytidine triphosphate + Hydrogen Ion + DG(19:1(9Z)/18:1(9Z)/0:0) => CDP-DG(19:1(9Z)/18:1(9Z)) + Pyrophosphate; catalyst: Phosphatidate cytidylyltransferase (cdsA)
5. CDP-DG(19:1(9Z)/18:1(9Z)) + Glycerol 3-phosphate => Cytidine monophosphate + Hydrogen Ion + PGP(18:1(9Z)/18:1(9Z)); catalyst: CDP-diacylglycerol--glycerol-3-phosphate 3-phosphatidyltransferase (pgsA)
6. CDP-DG(19:1(9Z)/18:1(9Z)) + L-Serine => Cytidine monophosphate + Hydrogen Ion + PS(19:iso/18:1(9Z)); catalyst: CDP-diacylglycerol--serine O-phosphatidyltransferase (pssA)
7. Acyl carrier protein (acpP) + LPA(18:1(9Z)/0:0) => Acyl carrier protein (acpP) + DG(19:1(9Z)/18:1(9Z)/0:0); catalyst: 1-acyl-sn-glycerol-3-phosphate acyltransferase (plsC)
8. Octadecenoyl-CoA (N-C18:1CoA) + Glycerol 3-phosphate => Coenzyme A + LPA(18:1(9Z)/0:0); catalyst: Glycerol-3-phosphate acyltransferase (plsB)
9. Water + 2 PGP(15:0cyclo/17:0cycw7c) => 2 PG(15:0cyclo/17:0cycw7c) + Phosphate; catalyst: phosphatidylglycerophosphatase (pgpB, pgpA)
10. Water + PGP(15:0/17:0cycw7c) => Phosphate + PG(15:0/17:0cycw7c); catalyst: phosphatidylglycerophosphatase (pgpB, pgpA); EC 3.1.3.27
11. Hydrogen ion + PS(15:0/19:iso) => PE(15:0/19:iso) + Carbon dioxide; catalyst: Phosphatidylserine decarboxylase proenzyme (psd)
12. PE(15:0/19:iso) + PG(15:0/17:0cycw7c) => Ethanolamine + CL(15:0cyclo/19:0cycv8c/17:0cycw7c/15:0cyclo); catalyst: cardiolipin synthase c (clsC); EC 2.7.8.-

## Linked pathways
glycolysis and pyruvate dehydrogenase (SMP00807)

## Proteins
1-acyl-sn-glycerol-3-phosphate acyltransferase (plsC, P26647); Glycerol-3-phosphate dehydrogenase [NAD(P)+] (gpsA, P0A6S7); Phosphatidylglycerophosphatase A (pgpA, P18200); CDP-diacylglycerol--serine O-phosphatidyltransferase (pssA, P23830); Acyl carrier protein (acpP, P0A6A8); Glycerol-3-phosphate acyltransferase (plsB, P0A7A7); CDP-diacylglycerol--glycerol-3-phosphate 3-phosphatidyltransferase (pgsA, P0ABF8); cardiolipin synthase c (clsC, P75919); Phosphatidate cytidylyltransferase (cdsA, P0ABG1); Phosphatidylserine decarboxylase proenzyme (psd, P0A8K1); Phosphatidylglycerophosphatase B (pgpB, P0A924)

## Metabolites
CDP-DG(19:1(9Z)/18:1(9Z)); CL(15:0cyclo/19:0cycv8c/17:0cycw7c/15:0cyclo); Carbon dioxide; Coenzyme A; Cytidine monophosphate; Cytidine triphosphate; DG(19:1(9Z)/18:1(9Z)/0:0); Dihydroxyacetone phosphate; Ethanolamine; Glycerol 3-phosphate; Hydrogen Ion; Hydrogen ion; L-Serine; LPA(18:1(9Z)/0:0); NADP; NADPH; Octadecenoyl-CoA (N-C18:1CoA); PE(15:0/19:iso); PG(15:0/17:0cycw7c); PG(15:0cyclo/17:0cycw7c); PGP(15:0/17:0cycw7c); PGP(15:0cyclo/17:0cycw7c); PGP(18:1(9Z)/18:1(9Z)); PS(15:0/19:iso); PS(19:iso/18:1(9Z)); Phosphate; Pyrophosphate; Stearoyl-CoA; Water

## References
PMID 26443744, PMID 8041620, PMID 9278503, PMID 16738553, PMID 10074094, PMID 6251087, PMID 6997313, PMID 1557036, PMID 2995358, PMID 2002065, PMID 9205837, PMID 3042771, PMID 7610040, PMID 3003065, PMID 8195097, PMID 9097040, PMID 2846511, PMID 8940025

Pathway: Phospholipid Biosynthesis CL(15:0cycw5/19:0cycw7/17:0cycw7/15:0cycw5) (SMP0001209, PW001193)